Lactobacillus delbrueckii subsp. bulgaricus strain Lb1-WT (Tjmoutinho/Lactobacillus): Sphingolipid metabolism
Organism: Lactobacillus delbrueckii subsp. bulgaricus
3 reactions and 2 genes.
The model file names no subsystems; reactions are grouped by the subsystem or pathway that their identifiers have in BiGG, VMH, KEGG or MetaCyc, so a group may be only a fragment of its pathway.

reaction | equation | compartment | EC | gene rule | PMID
beta-D-Galactosyl-1,4-beta-D-glucosylceramide galactohydrolase | H2O + LacCer <=> Galactose + Glucocerebroside | cytosol | 3.2.1.23 | 1585_._17_._peg_._1390 | -
beta-D-Galactosyl-1,4-beta-D-glucosylceramide galactohydrolase | H2O + LacCer <=> beta D-Galactose + Glucocerebroside | cytosol | 3.2.1.23 | 1585_._17_._peg_._1390 | -
Sphingomyelin cholinephosphohydrolase | H2O + Sphingomyelin <=> H+ + Ceramide + Phosphocholine | cytosol | 3.1.4.12 | 1585_._17_._peg_._1001 | -